Starch and sucrose metabolism in an organism or community that the file does not name
Subsystem of model1 (xw685813-arch/ecixeh674), a genome-scale metabolic model of an organism or community that the file does not name. It holds 8 reactions and 9 genes.
The model file names no subsystems; reactions are grouped by the subsystem or pathway that their identifiers have in BiGG, VMH, KEGG or MetaCyc, so a group may be only a fragment of its pathway.

- H2O + Maltose => 2 D-Glucose in the cytosol. maltose glucohydrolase (EC 3.2.1.20), encoded by yuan-3zusi.CDS.2028.
- Maltose + Maltotetraose <=> D-Glucose + Maltopentaose in the cytosol. Amylomaltase (maltotetraose) (EC 2.4.1.25, 2.4.1.8, 3.2.1.20, 4.2.1.131), encoded by yuan-3zusi.CDS.3221.
- Phosphate + Maltose <=> D-Glucose + beta-D-Glucose 1-phosphate in the cytosol. Maltose:phosphate 1-beta-D-glucosyltransferase (EC 2.4.1.8), encoded by yuan-3zusi.CDS.3222 and yuan-3zusi.CDS.536.
- Maltose + Maltopentaose <=> D-Glucose + Maltohexaose in the cytosol. Amylomaltase (maltopentaose) (EC 2.4.1.25, 2.4.1.8, 3.2.1.20, 4.2.1.131), encoded by yuan-3zusi.CDS.3221.
- Maltose + Amylotriose <=> D-Glucose + Maltotetraose in the cytosol. Amylomaltase (maltotriose) (EC 2.4.1.25, 2.4.1.8, 3.2.1.20, 4.2.1.131), encoded by yuan-3zusi.CDS.3221.
- H2O + CELB => 2 D-Glucose in the cytosol. cellobiose glucohydrolase (EC 3.2.1.21, 3.2.1.74), encoded by yuan-3zusi.CDS.1833 and yuan-3zusi.CDS.1177.
- Phosphate + Sucrose <=> D-Fructose + Glucose-1-phosphate in the cytosol. sucrose:phosphate alpha-D-glucosyltransferase (EC 2.4.1.7), encoded by yuan-3zusi.CDS.774.
- ATP + Glucose-1-phosphate => PPi + ADPglucose in the cytosol. ATP:alpha-D-glucose-1-phosphate adenylyltransferase (EC 2.7.7.27), encoded by yuan-3zusi.CDS.540 and yuan-3zusi.CDS.539.

Genes: yuan-3zusi.CDS.2028, yuan-3zusi.CDS.3221, yuan-3zusi.CDS.540, yuan-3zusi.CDS.539, yuan-3zusi.CDS.3222, yuan-3zusi.CDS.536, yuan-3zusi.CDS.1833, yuan-3zusi.CDS.1177, yuan-3zusi.CDS.774